53345.74 (emmamglass/PATHGENN): Sulfur metabolism
Organism: Enterococcus durans
3 reactions and 4 genes.
The model file names no subsystems; reactions are grouped by the subsystem or pathway that their identifiers have in BiGG, VMH, KEGG or MetaCyc, so a group may be only a fragment of its pathway.
Gene identifiers with a prefix, such as csr:Cspa_c13420, appear to be sequence matches in KEGG and can belong to other species.

1. 3'-Phospho-5'-Adenylyl Sulfate 3'-Phosphohydrolase, EC 3.1.3.7
   H2O + 3-phosphoadenylylsulfate → Phosphate + APS  (cytosol)
   Genes: csr:Cspa_c13420 or edu:LIU_12125 or ssg:Selsp_1150

2. alkanesulfonate, reduced-FMN:oxygen oxidoreductase, EC 1.14.14.5
   Alkanesulfonate + O2 + FMNH2 ⇌ H2O + FMN + Sulfite + RCHO  (cytosol)
   Genes: pam:PANA_1376

3. L-Homocysteine Hydrogen-Sulfide-Lyase (Deaminating; 2-Oxobutanoate-Forming), EC 4.4.1.2
   H2O + Homocysteine → NH3 + H+ + 2-Oxobutyrate + H2S  (cytosol)